Styrene degradation - Leclercia sp. J807
KEGG pathway lea00643
Organism: Leclercia sp. J807 (Prokaryotes > Bacteria > Enterobacteria > Leclercia)
The steps and any description are KEGG's general ones. This genome's genes are matched to them by orthology.
Class: Metabolism > Xenobiotics biodegradation and metabolism

Reactions
  Acrylamide => Acrylic acid. Acrylic acid + Ammonia <=> Acrylamide + H2O (R05551, EC 3.5.1.4). Catalysed by amidase: GNG26_13330.
  Phenylacetaldehyde => Phenylacetic acid. Phenylacetaldehyde + NAD+ + H2O <=> Phenylacetic acid + NADH + H+ (R02536, EC 1.2.1.39). Catalysed by phenylacetaldehyde dehydrogenase: GNG26_12345.
  2-Phenylacetamide => Phenylacetic acid. 2-Phenylacetamide + H2O <=> Phenylacetic acid + Ammonia (R02540, EC 3.5.1.4). Catalysed by amidase: GNG26_13330.
